One subsystem of akk_GCF_000020225.1 (Zhangjyfree/fast-mic-manuscript), a genome-scale metabolic model of an organism or community that the file does not name: 18 reactions and 2 genes.

reaction | equation | compartment | EC | gene rule | PMID
Tryptamine:oxygen oxidoreductase(deaminating)(flavin-containing) | H2O + O2 + Tryptamine -> H2O2 + NH3 + Indoleacetaldehyde | cytosol | 1.4.3.4 | NC_010655_1_1492 or NC_010655_1_769 | -
Tyramine:oxygen oxidoreductase(deaminating)(flavin-containing) | H2O + O2 + Tyramine -> H2O2 + NH3 + 4-Hydroxyphenylacetaldehyde | cytosol | 1.4.3.4 | NC_010655_1_1492 or NC_010655_1_769 | -
Aminoacetone:oxygen oxidoreductase(deaminating)(flavin-containing) | H2O + O2 + Aminoacetone -> H2O2 + NH3 + 2-Oxopropanal | cytosol | 1.4.3.4 | NC_010655_1_1492 or NC_010655_1_769 | -
4-[(1R)-2-Amino-1-hydroxyethyl]-1,2-benzenediol:oxygen oxidoreductase(deaminating)(flavin-containing) | H2O + O2 + Arterenol -> H2O2 + NH3 + 3,4-Dihydroxymandelaldehyde | cytosol | 1.4.3.4 | NC_010655_1_1492 or NC_010655_1_769 | -
Phenethylamine:oxygen oxidoreductase (deaminating) | H2O + O2 + Phenethylamine -> H2O2 + NH3 + alpha-Tolualdehyde | cytosol | 1.4.3.4 | NC_010655_1_1492 or NC_010655_1_769 | -
5-Hydroxytryptamine:oxygen oxidoreductase(deaminating)(flavin-containing) | H2O + O2 + Serotonin -> H2O2 + NH3 + 5-Hydroxyindoleacetaldehyde | cytosol | 1.4.3.4 | NC_010655_1_1492 or NC_010655_1_769 | -
4-[(1R)-1-Hydroxy-2-(methylamino)ethyl]-1,2-benzenediol:oxygen oxidoreductase(deaminating)(flavin-containing) | H2O + O2 + L-Adrenaline -> H2O2 + 3,4-Dihydroxymandelaldehyde + Methanamine | cytosol | 1.4.3.4 | NC_010655_1_1492 or NC_010655_1_769 | -
N-Acetylputrescine:oxygen oxidoreductase(deaminating)(flavin-containing) | H2O + O2 + N-Acetylputrescine -> H2O2 + NH3 + N4-Acetylaminobutanal | cytosol | 1.4.3.4 | NC_010655_1_1492 or NC_010655_1_769 | -
4-(2-Aminoethyl)-1,2-benzenediol:oxygen oxidoreductase(deaminating)(flavin-containing) | H2O + O2 + Dopamine -> H2O2 + NH3 + Protocatechuatealdehyde | cytosol | 1.4.3.4 | NC_010655_1_1492 or NC_010655_1_769 | -
N-Methylhistamine:oxygen oxidoreductase (deaminating) (copper-containing) | H2O + O2 + 3-Methylhistamine -> H2O2 + NH3 + Methylimidazoleacetaldehyde | cytosol | 1.4.3.4 | NC_010655_1_1492 or NC_010655_1_769 | -
3-Methoxytyramine:oxygen oxidoreductase (deaminating) (copper-containing) | H2O + O2 + 3-Methoxytyramine -> H2O2 + NH3 + 3-Methoxy-4-hydroxyphenylacetaldehyde | cytosol | 1.4.3.4 | NC_010655_1_1492 or NC_010655_1_769 | -
L-Normetanephrine:oxygen oxidoreductase (deaminating) (copper-containing) | H2O + O2 + L-Normetanephrine -> H2O2 + NH3 + 3-Methoxy-4-hydroxyphenylglycolaldehyde | cytosol | 1.4.3.4 | NC_010655_1_1492 or NC_010655_1_769 | -
L-Metanephrine:oxygen oxidoreductase (deaminating) (flavin-containing) | H2O + O2 + L-Metanephrine -> H2O2 + Methanamine + 3-Methoxy-4-hydroxyphenylglycolaldehyde | cytosol | 1.4.3.4 | NC_010655_1_1492 or NC_010655_1_769 | -
3-Hydroxykynurenamine:oxygen oxidoreductase(deaminating)(flavin-containing) | O2 + 3-Hydroxykynurenamine -> H2O2 + NH3 + Quinoline-4,8-diol | cytosol | 1.4.3.4 | NC_010655_1_1492 or NC_010655_1_769 | -
5-Hydroxykynurenamine:oxygen oxidoreductase(deaminating)(flavin-containing) | O2 + 5-Hydroxykynurenamine -> H2O2 + NH3 + Quinoline-4,6-diol | cytosol | 1.4.3.4 | NC_010655_1_1492 or NC_010655_1_769 | -
didemethylcitalopram:oxygen oxidoreductase(deaminating)(flavin-containing) | H2O + O2 + Didemethylcitalopram -> H2O2 + NH3 + Citalopram aldehyde | cytosol | 1.4.3.4 | NC_010655_1_1492 or NC_010655_1_769 | -
Citalopram:oxygen oxidoreductase(deaminating)(flavin-containing) | H2O + O2 + Citalopram -> H2O2 + Citalopram aldehyde + (CH3)2NH | cytosol | 1.4.3.4 | NC_010655_1_1492 or NC_010655_1_769 | -
Demethylcitalopram:oxygen oxidoreductase(deaminating)(flavin-containing) | H2O + O2 + Demethylcitalopram -> H2O2 + Methanamine + Citalopram aldehyde | cytosol | 1.4.3.4 | NC_010655_1_1492 or NC_010655_1_769 | -

Genes: NC_010655_1_1492, NC_010655_1_769

Subsystem: aromatic biogenic amine degradation (bacteria)